model_glucose_p_val_ethanol (bioasp/seed2lp): sulfoquinovose degradation V
Organism: Escherichia coli str. K-12 substr. MG1655
1 reaction.
The model file names no subsystems; reactions are grouped by the subsystem or pathway that their identifiers have in BiGG, VMH, KEGG or MetaCyc, so a group may be only a fragment of its pathway.

Boundary reactions, extracellular space, leaves the system: Isethionic acid.